Pyrimidine synthesis in Campylobacter coli 2685
Subsystem of AGORA2 Campylobacter coli 2685, a genome-scale metabolic model of Campylobacter coli 2685, version 2.01. It holds 12 reactions and 13 genes.

1. Carbamoyl-Phosphate Synthase (Glutamine-Hydrolysing) (CBPS), EC 6.3.5.5
   2 ATP + L-glutamine + H2O + Bicarbonate → 2 ADP + Carbamoyl phosphate + L-glutamate + 2 H+ + phosphate  (cytosol)
   Genes: 887318.3.1064_1.peg or 887318.3.850_4.peg

2. aspartate carbamoyltransferase (ASPCT), EC 2.1.3.2
   L-aspartate + Carbamoyl phosphate → N-Carbamoyl-L-aspartate + H+ + phosphate  (cytosol)
   Genes: 887318.3.568_5.peg

3. Dihydroorotase (DHORTS), EC 3.5.2.3
   (S)-dihydroorotate + H2O ⇌ N-Carbamoyl-L-aspartate + H+  (cytosol)
   Genes: 887318.3.1669_6.peg

4. CTP Synthase (Glutamine) (CTPS2), EC 6.3.4.2
   ATP + L-glutamine + H2O + UTP → ADP + CTP + L-glutamate + 2 H+ + phosphate  (cytosol)
   Genes: 887318.3.434_19.peg

5. dihydoorotic acid dehydrogenase (quinone8) (DHORD2), EC 1.3.5.2
   (S)-dihydroorotate + Ubiquinone-8 → Orotate + Ubiquinol-8  (cytosol)
   Genes: 887318.3.175_7.peg

6. Orotidine-5-phosphate pyrophosphate phosphoribosyltransferase (OROTPT), EC 2.4.2.10
   Orotate + 5-Phospho-alpha-D-ribose 1-diphosphate → Orotidine 5-phosphate + Diphosphate  (cytosol)
   Genes: 887318.3.614_13.peg

7. Orotidine-5-Phosphate Decarboxylase (OMPDC), EC 4.1.1.23
   H+ + Orotidine 5-phosphate → CO2 + UMP  (cytosol)
   Genes: 887318.3.293_14.peg

8. dihydroorotic acid (menaquinone-8) (DHORD5), EC 1.3.5.2
   (S)-dihydroorotate + Menaquinone 8 → Menaquinol 8 + Orotate  (cytosol)
   Genes: 887318.3.175_7.peg

9. Uridine Kinase (ATP:Uridine) (URIK1), EC 2.7.1.213, 2.7.1.48
   ATP + Uridine → ADP + H+ + UMP  (cytosol)
   Genes: WP_002794284.1

10. uridine kinase (GTP:Uridine) (URIK2), EC 2.7.1.48
   GTP + Uridine → GDP + H+ + UMP  (cytosol)
   Genes: WP_002794284.1

11. uridine kinase (ITP:Uridine) (URIK3), EC 2.7.1.48
   ITP(3-) + Uridine → H+ + IDP(3-) + UMP  (cytosol)
   Genes: WP_002794284.1

12. yUMP synthetase (YUMPS), EC 4.2.1.70
   alpha-D-Ribose 5-phosphate + uracil ⇌ H2O + Pseudouridine 5-phosphate  (cytosol)
   Genes: (CCO112_RS06115 and CCO112_RS05175) or unknown genes and WP_002793589.1 and unknown genes and CCO112_RS02955)